A KEGG organism pathway
Organism: Klebsiella pneumoniae CG43 (Prokaryotes > Bacteria > Enterobacteria > Klebsiella)
Projected from a reference pathway through KEGG orthologs, so not all of it need apply to this organism.

## Reaction sequence 1 (genes listed for only part of it)
1. Toluene => Benzyl alcohol. Reaction R02550. No gene is listed for this step.
2. Benzyl alcohol => Benzaldehyde. Benzyl alcohol + NAD+ <=> Benzaldehyde + NADH + H+ (R01763, EC 1.1.1.90). Catalysed by aryl-alcohol dehydrogenase: D364_09990.
3. Benzaldehyde => Benzoate. Benzaldehyde + NAD+ + H2O <=> Benzoate + NADH + H+ (R01419, EC 1.2.1.28). Catalysed by benzaldehyde dehydrogenase (NAD): D364_09835.

## Further reactions
3-Hydroxybenzaldehyde => 3-Hydroxybenzoate. 3-Hydroxybenzaldehyde + NAD+ + H2O <=> 3-Hydroxybenzoate + NADH + H+ (R07667, EC 1.2.1.28). Catalysed by benzaldehyde dehydrogenase (NAD): D364_09835.
4-Hydroxybenzaldehyde => 4-Hydroxybenzoate. 4-Hydroxybenzaldehyde + NAD+ + H2O <=> 4-Hydroxybenzoate + NADH + H+ (R01293, EC 1.2.1.28). Catalysed by benzaldehyde dehydrogenase (NAD): D364_09835.
4-Methylcatechol => 3-Methyl-cis,cis-hexadienedioate. 4-Methylcatechol + Oxygen <=> 3-Methyl-cis,cis-hexadienedioate (R05299, EC 1.13.11.1). Catalysed by catechol 1,2-dioxygenase: D364_09605.
3-Methyl-cis,cis-hexadienedioate => 4-Methylmuconolactone. 4-Methylmuconolactone <=> 3-Methyl-cis,cis-hexadienedioate (R05300, EC 5.5.1.1). Catalysed by muconate cycloisomerase: D364_09615.
3-Methyl-cis,cis-hexadienedioate <=> 3-Methylmuconolactone (R09229, EC 5.5.1.1). Catalysed by muconate cycloisomerase: D364_09615.
3-Chloro-2-methyldienelactone => 3-Chloro-2-methylmaleylacetate. 3-Chloro-2-methyldienelactone + H2O <=> 3-Chloro-2-methylmaleylacetate (R09220, EC 3.1.1.45). Catalysed by carboxymethylenebutenolidase: D364_22040.
2-Chloro-5-methyl-cis-dienelactone => 2-Chloro-5-methylmaleylacetate. 2-Chloro-5-methyl-cis-dienelactone + H2O <=> 2-Chloro-5-methylmaleylacetate (R09222, EC 3.1.1.45). Catalysed by carboxymethylenebutenolidase: D364_22040.

The pathway described above: Toluene degradation - Klebsiella pneumoniae CG43
KEGG pathway kpi00623
Class: Metabolism > Xenobiotics biodegradation and metabolism
